Cardiolipin Biosynthesis CL(22:5(7Z,10Z,13Z,16Z,19Z)/18:4(6Z,9Z,12Z,15Z)/20:2(11Z,14Z)/20:4(5Z,8Z,11Z,14Z)) (SMP0327453)

Organism: Mus musculus
Category: Metabolite Pathway / Metabolic

Summary
Cardiolipin (CL) is an important component of the inner mitochondrial membrane where it constitutes about 20% of the total lipid composition. It is essential for the optimal function of numerous enzymes that are involved in mitochondrial energy metabolism (Wikipedia). Cardiolipin biosynthesis occurs mainly in the mitochondria, but there also exists an alternative synthesis route for CDP-diacylglycerol that takes place in the endoplasmic reticulum. This second route may supplement this pathway. All membrane-localized enzymes are coloured dark green in the image. First, dihydroxyacetone phosphate (or glycerone phosphate) from glycolysis is used by the cytosolic enzyme glycerol-3-phosphate dehydrogenase [NAD(+)] to synthesize sn-glycerol 3-phosphate. Second, the mitochondrial outer membrane enzyme glycerol-3-phosphate acyltransferase esterifies an acyl-group to the sn-1 position of sn-glycerol 3-phosphate to form 1-acyl-sn-glycerol 3-phosphate (lysophosphatidic acid or LPA). Third, the enzyme 1-acyl-sn-glycerol-3-phosphate acyltransferase converts LPA into phosphatidic acid (PA or 1,2-diacyl-sn-glycerol 3-phosphate) by esterifying an acyl-group to the sn-2 position of the glycerol backbone. PA is then transferred to the inner mitochondrial membrane to continue cardiolipin synthesis. Fourth, magnesium-dependent phosphatidate cytidylyltransferase catalyzes the conversion of PA into CDP-diacylglycerol. Fifth, CDP-diacylglycerol--glycerol-3-phosphate 3-phosphatidyltransferase synthesizes phosphatidylglycerophosphate (PGP). Sixth, phosphatidylglycerophosphatase and protein-tyrosine phosphatase dephosphorylates PGP to form phosphatidylglycerol (PG). Last, cardiolipin synthase catalyzes the synthesis of cardiolipin by transferring a phosphatidyl group from a second CDP-diacylglycerol to PG. It requires a divalent metal cation cofactor.

Reactions among these elements
1. Dihydroxyacetone phosphate + NADH => Glycerol 3-phosphate + NAD; enzyme: Glycerol-3-phosphate dehydrogenase [NAD(+)], cytoplasmic (Gpd1)
2. Clupanodonoyl-CoA + Glycerol 3-phosphate => Coenzyme A + LysoPA(22:5(7Z,10Z,13Z,16Z,19Z)/0:0); enzyme: Glycerol-3-phosphate acyltransferase (Gpam)

Proteins
Glycerol-3-phosphate dehydrogenase [NAD(+)], cytoplasmic (Gpd1, P13707); Glycerol-3-phosphate dehydrogenase [NAD(+)], cytoplasmic (Gpd1, Q5DTS5); 1-Acyl-sn-glycerol-3-phosphate acyltransferase epsilon (Agpat5, Q9D1E8); 1-acyl-sn-glycerol-3-phosphate acyltransferase epsilon (Agpat5, Q8CGN6); Phosphatidate cytidylyltransferase 2 (Cds2, Q99L43); Phosphatidate cytidylyltransferase 2 (Cds2, Q6NSU1); CDP-diacylglycerol--glycerol-3-phosphate 3-phosphatidyltransferase, mitochondrial (Pgs1, Q8BHF7); CDP-diacylglycerol--glycerol-3-phosphate 3-phosphatidyltransferase, mitochondrial (Pgs1, Q8R4R7); Phosphatidylglycerophosphatase and protein-tyrosine phosphatase 1 (Ptpmt1, Q66GT5); Phosphatidylglycerophosphatase and protein-tyrosine phosphatase 1 (Ptpmt1, Q9D622); Glycerol-3-phosphate acyltransferase; Cardiolipin synthase

Genes in the diagram
Gpam, Crls1

Metabolites
Clupanodonoyl-CoA; Coenzyme A; Cytidine monophosphate; Cytidine triphosphate; Dihydroxyacetone phosphate; Glycerol 3-phosphate; Hydrogen Ion; LysoPA(22:5(7Z,10Z,13Z,16Z,19Z)/0:0); NAD; NADH; PA(22:5(7Z,10Z,13Z,16Z,19Z)/18:4(6Z,9Z,12Z,15Z)); PG(16:0/16:0); Phosphate; Pyrophosphate; Stearidonoyl-CoA; Water

References
PMID 3027100, PMID 3755721, PMID 3015943, PMID 1721057, PMID 16682971, PMID 16141072